Pathway: Lipoic acid metabolism - Actinomyces sp. oral taxon 897
KEGG pathway acto00785
Organism: Actinomyces sp. oral taxon 897 (Prokaryotes > Bacteria > Actinomycetota > Actinomyces)
Projected from a reference pathway through KEGG orthologs, so not all of it need apply to this organism.
Class: Metabolism > Metabolism of cofactors and vitamins

Lipoic acid biosynthesis, plants and bacteria, octanoyl-ACP => dihydrolipoyl-E2/H (module M00881, complete in this genome):
1) Octanoyl-[acp] => [Lipoyl-carrier protein E2]-N6-octanoyl-L-lysine. Octanoyl-[acp] + Lipoyl-carrier protein E2 <=> [Lipoyl-carrier protein E2]-N6-octanoyl-L-lysine + Acyl-carrier protein (R12427, EC 2.3.1.181). Catalysed by lipoyl(octanoyl) transferase: C3V41_04025.
2) [Lipoyl-carrier protein E2]-N6-octanoyl-L-lysine => Enzyme N6-(dihydrolipoyl)lysine. [Lipoyl-carrier protein E2]-N6-octanoyl-L-lysine + [Fe-S] cluster scaffold protein carrying a [4Fe-4S]2+ cluster + 2 S-Adenosyl-L-methionine + 2 Reduced [2Fe-2S] ferredoxin + 8 H+ <=> Enzyme N6-(dihydrolipoyl)lysine + [Fe-S] cluster scaffold protein + 2 Hydrogen sulfide + 4 Fe2+ + 2 L-Methionine + 2 5'-Deoxyadenosine + 2 Oxidized [2Fe-2S] ferredoxin (R12423, EC 2.8.1.8). Catalysed by lipoyl synthase: C3V41_04030.
3) From the substrate of step 1: Octanoyl-[acp] => [Glycine cleavage system H]-N6-octanoyl-L-lysine. Octanoyl-[acp] + Glycine cleavage system H <=> [Glycine cleavage system H]-N6-octanoyl-L-lysine + Acyl-carrier protein (R12428, EC 2.3.1.181). Catalysed by lipoyl(octanoyl) transferase: C3V41_04025.
4) [Glycine cleavage system H]-N6-octanoyl-L-lysine => Dihydrolipoylprotein. [Glycine cleavage system H]-N6-octanoyl-L-lysine + [Fe-S] cluster scaffold protein carrying a [4Fe-4S]2+ cluster + 2 S-Adenosyl-L-methionine + 2 Reduced [2Fe-2S] ferredoxin + 8 H+ <=> Dihydrolipoylprotein + [Fe-S] cluster scaffold protein + 2 Hydrogen sulfide + 4 Fe2+ + 2 L-Methionine + 2 5'-Deoxyadenosine + 2 Oxidized [2Fe-2S] ferredoxin (R12424, EC 2.8.1.8). Catalysed by lipoyl synthase: C3V41_04030.

Further reactions:
- Pyruvate + Thiamin diphosphate => 2-(alpha-Hydroxyethyl)thiamine diphosphate. Pyruvate + Thiamin diphosphate <=> 2-(alpha-Hydroxyethyl)thiamine diphosphate + CO2 (R00014, EC 1.2.4.1). Catalysed by pyruvate dehydrogenase E1 component: aceE (C3V41_04435).
- 2-(alpha-Hydroxyethyl)thiamine diphosphate + Enzyme N6-(lipoyl)lysine <=> [Dihydrolipoyllysine-residue acetyltransferase] S-acetyldihydrolipoyllysine + Thiamin diphosphate (R03270, EC 1.2.4.1). Catalysed by pyruvate dehydrogenase E1 component: aceE.
- [Dihydrolipoyllysine-residue acetyltransferase] S-acetyldihydrolipoyllysine => Acetyl-CoA + Enzyme N6-(dihydrolipoyl)lysine. Acetyl-CoA + Enzyme N6-(dihydrolipoyl)lysine <=> CoA + [Dihydrolipoyllysine-residue acetyltransferase] S-acetyldihydrolipoyllysine (R02569, EC 2.3.1.12). Catalysed by pyruvate dehydrogenase E2 component (dihydrolipoyllysine-residue acetyltransferase): sucB (C3V41_04015).
- [Protein]-S8-aminomethyldihydrolipoyllysine + Tetrahydrofolate <=> Dihydrolipoylprotein + 5,10-Methylenetetrahydrofolate + Ammonia (R04125, EC 2.1.2.10). Catalysed by glycine cleavage system T protein (aminomethyltransferase): C3V41_01680.
- 2-Oxoglutarate + Thiamin diphosphate => 3-Carboxy-1-hydroxypropyl-ThPP. 2-Oxoglutarate + Thiamin diphosphate <=> 3-Carboxy-1-hydroxypropyl-ThPP + CO2 (R00621, EC 1.2.4.2). Catalysed by multifunctional 2-oxoglutarate metabolism enzyme: kgd (C3V41_01000).
- 3-Carboxy-1-hydroxypropyl-ThPP + Enzyme N6-(lipoyl)lysine <=> [Dihydrolipoyllysine-residue succinyltransferase] S-succinyldihydrolipoyllysine + Thiamin diphosphate (R03316, EC 1.2.4.2). Catalysed by multifunctional 2-oxoglutarate metabolism enzyme: kgd.
- [Dihydrolipoyllysine-residue succinyltransferase] S-succinyldihydrolipoyllysine => Succinyl-CoA + Enzyme N6-(dihydrolipoyl)lysine. Succinyl-CoA + Enzyme N6-(dihydrolipoyl)lysine <=> CoA + [Dihydrolipoyllysine-residue succinyltransferase] S-succinyldihydrolipoyllysine (R02570, EC 2.3.1.61). Catalysed by multifunctional 2-oxoglutarate metabolism enzyme: kgd.

Other genes on the map:
- gcvH (C3V41_01675): glycine cleavage system protein H [K02437]

Modules complete in this genome:
- Lipoic acid biosynthesis, plants and bacteria, octanoyl-ACP => dihydrolipoyl-E2/H (M00881)
